# Nitrogen metabolism - Helicobacter pylori UM032
KEGG pathway hpyr00910
Organism: Helicobacter pylori UM032 (Prokaryotes > Bacteria > Campylobacterota > Helicobacter)
Derived from the reference map by orthology, which does not show that the pathway is active here.
Class: Metabolism > Energy metabolism

The biological process of the nitrogen cycle is a complex interplay among different microorganisms catalyzing different reactions, where nitrogen is found in various oxidation states ranging from +5 in nitrate to -3 in ammonia. The core nitrogen cycle involves four reduction pathways and two oxidation pathways. Nitrogen fixation is the process of reducing atmospheric molecular nitrogen to ammonia, a biologically useful reduced form incorporated into amino acids and other vital compounds. The ability of fixing atmospheric nitrogen by the nitrogenase enzyme complex is present in restricted prokaryotes (diazotrophs). The other reduction pathways are assimilatory nitrate reduction and dissimilatory nitrate reduction both for conversion to ammonia, and denitrification. Denitrification is a respiration in which nitrate or nitrite is reduced as a terminal electron acceptor under low oxygen or anoxic conditions, producing gaseous nitrogen compounds (N2, NO and N2O) to the atmosphere. The two oxidation pathways are nitrification and anaerobic ammonium oxidation (anammox). Nitrification is the oxidation of ammonia (NH3) with oxygen into nitrite followed by the oxidation of nitrite into nitrate. The first step is performed by ammonia-oxidizing microorganisms (e.g., Nitrosomonas and Nitrosococcus) and the second step by nitrite-oxidizing microorganisms (e.g., Nitrobacter). Anammox is a biochemical process of oxidizing ammonium (NH4+) into dinitrogen gas (N2) using nitrite as an electron acceptor. It occurs in the anammoxosome, a membrane bound compartment inside the cytoplasm, of anammox bacteria (e.g., Planctomycetes).

## Reactions
Ammonia => L-Glutamine. ATP + L-Glutamate + Ammonia <=> ADP + Orthophosphate + L-Glutamine (R00253, EC 6.3.1.2). Catalysed by glutamine synthetase: K747_06620.
L-Glutamate <=> Ammonia. L-Glutamate + NADP+ + H2O <=> 2-Oxoglutarate + Ammonia + NADPH + H+ (R00248, EC 1.4.1.4). Catalysed by glutamate dehydrogenase (NADP+): K747_12910.
CO2 => HCO3-. HCO3- + H+ <=> CO2 + H2O (R10092, EC 4.2.1.1). Catalysed by carbonic anhydrase: K747_08525; carbonic anhydrase: K747_05085.
2-Nitropropane => Nitrite. Ethylnitronate + Oxygen + Reduced FMN <=> Acetaldehyde + Nitrite + FMN + H2O (R00025, EC 1.13.12.16). Catalysed by nitronate monooxygenase: K747_08090.
Formamide => Ammonia + Formate. Formamide + H2O <=> Formate + Ammonia (R00524, EC 3.5.1.49). Catalysed by formamidase: amiF (K747_04830).
